Exchange and demand reactions in an organism or community that the file does not name (part 5 of 5)
Subsystem of agita_genomic (mishakula-group/Dechloromonas_agitata_GSM), a genome-scale metabolic model of an organism or community that the file does not name. It holds 3910 reactions.

Boundary reactions, fraction_reaction, leaves the system: mcaps_G1PACT_mcaps_c upper bound; mcaps_G1PTT_mcaps_c upper bound; mcaps_G1SAT_mcaps_c lower bound; mcaps_G1SAT_mcaps_c upper bound; mcaps_G3PAT_MCi_mcaps_c upper bound; mcaps_G3PD1_mcaps_c lower bound; mcaps_G3PD1_mcaps_c upper bound; mcaps_G3PD2_mcaps_c upper bound; mcaps_G3PL_mcaps_c upper bound; mcaps_G5SADs_GAPFILLING_mcaps_c lower bound; mcaps_G5SADs_GAPFILLING_mcaps_c upper bound; mcaps_G5SD_mcaps_c upper bound; mcaps_G6PDA_mcaps_c upper bound; mcaps_G6PDH2_mcaps_c upper bound; mcaps_G6PI_1_mcaps_c lower bound; mcaps_G6PI_1_mcaps_c upper bound; mcaps_GALT1_GAPFILLING_mcaps_c upper bound; mcaps_GALUi_mcaps_c upper bound; mcaps_GAPD_mcaps_c lower bound; mcaps_GAPD_mcaps_c upper bound; mcaps_GAPDH_nadp_mcaps_c lower bound; mcaps_GAPDH_nadp_mcaps_c upper bound; mcaps_GARFT_mcaps_c upper bound; mcaps_GF6PTA_mcaps_c lower bound; mcaps_GF6PTA_mcaps_c upper bound; mcaps_GFUCS_mcaps_c upper bound; mcaps_GHMT2r_mcaps_c lower bound; mcaps_GHMT2r_mcaps_c upper bound; mcaps_GK1_mcaps_c upper bound; mcaps_GLCTR1_GAPFILLING_mcaps_c upper bound; mcaps_GLCTR2_GAPFILLING_mcaps_c upper bound; mcaps_GLCTR3_GAPFILLING_mcaps_c upper bound; mcaps_GLGC_mcaps_c upper bound; mcaps_GLNS_mcaps_c upper bound; mcaps_GLU5K_mcaps_c upper bound; mcaps_GLUCYS_mcaps_c upper bound; mcaps_GLUDxi_mcaps_c upper bound; mcaps_GLUDy_mcaps_c upper bound; mcaps_GLUKA_mcaps_c lower bound; mcaps_GLUKA_mcaps_c upper bound; mcaps_GLUPRT_mcaps_c upper bound; mcaps_GLUR_mcaps_c lower bound; mcaps_GLUR_mcaps_c upper bound; mcaps_GLUSx_mcaps_c upper bound; mcaps_GLUSy_mcaps_c lower bound; mcaps_GLUSy_mcaps_c upper bound; mcaps_GLUTRR_mcaps_c upper bound; mcaps_GLUTRS_mcaps_c upper bound; mcaps_GLYCDx_mcaps_c upper bound; mcaps_GLYCK_mcaps_c upper bound; mcaps_GLYCL_mcaps_c upper bound; mcaps_GLYCLTDx_mcaps_c upper bound; mcaps_GLYCLTDy_mcaps_c upper bound; mcaps_GLYCTO1_mcaps_c upper bound; mcaps_GLYOX_mcaps_c upper bound; mcaps_GLYOp_mcaps_c upper bound; mcaps_GLYTA_mcaps_c lower bound; mcaps_GLYTA_mcaps_c upper bound; mcaps_GMAND_mcaps_c upper bound; mcaps_GMHEPAT_mcaps_c upper bound; mcaps_GMHEPK_mcaps_c upper bound; mcaps_GMHEPPA_mcaps_c upper bound; mcaps_GMPS2_mcaps_c upper bound; mcaps_GND_mcaps_c upper bound; mcaps_GPDDA1_mcaps_c upper bound; mcaps_GPDDA2_mcaps_c upper bound; mcaps_GRTT_mcaps_c upper bound; mcaps_GTHPi_mcaps_c upper bound; mcaps_GTHRDHpp_mcaps_c upper bound; mcaps_GTHS_mcaps_c upper bound; mcaps_GTPCI_mcaps_c upper bound; mcaps_GTPCII_mcaps_c upper bound; mcaps_GTPDPDP_mcaps_c upper bound; mcaps_GTPDPK_mcaps_c upper bound; mcaps_HBZOPT_mcaps_c lower bound; mcaps_HBZOPT_mcaps_c upper bound; mcaps_HCITS_mcaps_c upper bound; mcaps_HCO3E_mcaps_c lower bound; mcaps_HCO3E_mcaps_c upper bound; mcaps_HCYSMT_mcaps_c upper bound; mcaps_HEMEAS_mcaps_c lower bound; mcaps_HEMEAS_mcaps_c upper bound; mcaps_HEMEOS_mcaps_c upper bound; mcaps_HEPK1_GAPFILLING_mcaps_c upper bound; mcaps_HEPK2_GAPFILLING_mcaps_c upper bound; mcaps_HEPT1_GAPFILLING_mcaps_c upper bound; mcaps_HEPT2_GAPFILLING_mcaps_c upper bound; mcaps_HEPT3_GAPFILLING_mcaps_c upper bound; mcaps_HEPT4_GAPFILLING_mcaps_c upper bound; mcaps_HEX1_mcaps_c upper bound; mcaps_HISDC_mcaps_c upper bound; mcaps_HISTD_GAPFILLING_mcaps_c upper bound; mcaps_HISTP_GAPFILLING_mcaps_c upper bound; mcaps_HMBS_mcaps_c upper bound; mcaps_HMPK1_mcaps_c lower bound; mcaps_HMPK1_mcaps_c upper bound; mcaps_HPPK_mcaps_c upper bound; mcaps_HPS_mcaps_c upper bound; mcaps_HSDx_mcaps_c upper bound; mcaps_HSDy_mcaps_c upper bound; mcaps_HSK_GAPFILLING_mcaps_c upper bound; mcaps_HSST_mcaps_c lower bound; mcaps_HSST_mcaps_c upper bound; mcaps_HSTPT_mcaps_c upper bound; mcaps_ICDHxm_mcaps_c upper bound; mcaps_ICDHyi_mcaps_c upper bound; mcaps_IDS1_mcaps_c upper bound; mcaps_IG3PS_mcaps_c upper bound; mcaps_IGPDH_mcaps_c upper bound; mcaps_IGPS_mcaps_c upper bound; mcaps_ILETA_mcaps_c lower bound; mcaps_ILETA_mcaps_c upper bound; mcaps_IMPC_mcaps_c upper bound; mcaps_IMPD_mcaps_c upper bound; mcaps_INDPYRD_mcaps_c upper bound; mcaps_IPDPS_mcaps_c upper bound; mcaps_IPMD_mcaps_c upper bound; mcaps_IPPMIa_mcaps_c lower bound; mcaps_IPPMIa_mcaps_c upper bound; mcaps_IPPMIb_mcaps_c lower bound; mcaps_IPPMIb_mcaps_c upper bound; mcaps_IPPS_mcaps_c upper bound; mcaps_ITCOALm_mcaps_c lower bound; mcaps_ITCOALm_mcaps_c upper bound; mcaps_KARA1_mcaps_c upper bound; mcaps_KARI_mcaps_c lower bound; mcaps_KARI_mcaps_c upper bound; mcaps_KARI_23dhmb_mcaps_c upper bound; mcaps_KARI_23dhmp_mcaps_c upper bound; mcaps_KARI_3hmoa_mcaps_c upper bound; mcaps_KAS14_mcaps_c lower bound; mcaps_KAS14_mcaps_c upper bound; mcaps_KDOCT_mcaps_c upper bound; mcaps_KDOPP_mcaps_c upper bound; mcaps_KDOPS_mcaps_c upper bound; mcaps_LCYSTAT_mcaps_c upper bound; mcaps_LDH_Di_mcaps_c upper bound; mcaps_LEUTA_mcaps_c upper bound; mcaps_LGTHL_mcaps_c upper bound; mcaps_LNSTLS_mcaps_c lower bound; mcaps_LNSTLS_mcaps_c upper bound; mcaps_LPADSS_mcaps_c upper bound; mcaps_LTHRK_GAPFILLING_mcaps_c upper bound; mcaps_MAN1PT_mcaps_c upper bound; mcaps_MAN1PT2_mcaps_c lower bound; mcaps_MAN1PT2_mcaps_c upper bound; mcaps_MAN6PI_mcaps_c upper bound; mcaps_MCHi_mcaps_c upper bound; mcaps_MCOATA_mcaps_c lower bound; mcaps_MCOATA_mcaps_c upper bound.

Boundary reactions, fraction_reaction, leaves the system: mcaps_MCPST_mcaps_c upper bound; mcaps_MC_AFAA_mcaps_c upper bound; mcaps_MC_Average_FattyAcid_mcaps_c lower bound; mcaps_MC_Average_FattyAcid_mcaps_c upper bound; mcaps_MDH_mcaps_c lower bound; mcaps_MDH_mcaps_c upper bound; mcaps_MDHy_mcaps_c lower bound; mcaps_MDHy_mcaps_c upper bound; mcaps_ME1_mcaps_c lower bound; mcaps_ME1_mcaps_c upper bound; mcaps_MECDPDH5_mcaps_c upper bound; mcaps_MECDPS_mcaps_c upper bound; mcaps_MEPCT_mcaps_c upper bound; mcaps_METAT_mcaps_c upper bound; mcaps_METS_mcaps_c upper bound; mcaps_MHPGLUT_mcaps_c upper bound; mcaps_MI1PP_mcaps_c upper bound; mcaps_MI1PS_GAPFILLING_mcaps_c lower bound; mcaps_MI1PS_GAPFILLING_mcaps_c upper bound; mcaps_MI3PP_mcaps_c upper bound; mcaps_MI4PP_mcaps_c upper bound; mcaps_MICITDi_mcaps_c upper bound; mcaps_MOAT_mcaps_c upper bound; mcaps_MOAT2_mcaps_c upper bound; mcaps_MOAT3C_GAPFILLING_mcaps_c upper bound; mcaps_MOD_3mop_mcaps_c upper bound; mcaps_MOHMT_mcaps_c upper bound; mcaps_MTAN_mcaps_c upper bound; mcaps_MTAP_mcaps_c upper bound; mcaps_MTDBi_mcaps_c upper bound; mcaps_MTHFD_GAPFILLING_mcaps_c lower bound; mcaps_MTHFD_GAPFILLING_mcaps_c upper bound; mcaps_MTHFR2_mcaps_c upper bound; mcaps_MTHFR3_mcaps_c upper bound; mcaps_MTRI_mcaps_c upper bound; mcaps_NADK_mcaps_c upper bound; mcaps_NADS2_mcaps_c upper bound; mcaps_NADTRHD_mcaps_c upper bound; mcaps_NAD_H2_mcaps_c lower bound; mcaps_NAD_H2_mcaps_c upper bound; mcaps_NDP6_mcaps_c lower bound; mcaps_NDP6_mcaps_c upper bound; mcaps_NDPK1_mcaps_c lower bound; mcaps_NDPK1_mcaps_c upper bound; mcaps_NDPK10_mcaps_c lower bound; mcaps_NDPK10_mcaps_c upper bound; mcaps_NDPK2_mcaps_c upper bound; mcaps_NDPK3_mcaps_c upper bound; mcaps_NDPK4_mcaps_c lower bound; mcaps_NDPK4_mcaps_c upper bound; mcaps_NDPK5_mcaps_c lower bound; mcaps_NDPK5_mcaps_c upper bound; mcaps_NDPK6_mcaps_c lower bound; mcaps_NDPK6_mcaps_c upper bound; mcaps_NDPK7_mcaps_c lower bound; mcaps_NDPK7_mcaps_c upper bound; mcaps_NDPK8_mcaps_c upper bound; mcaps_NDPK9_mcaps_c lower bound; mcaps_NDPK9_mcaps_c upper bound; mcaps_NIT_mc upper bound; mcaps_NMNAT_mcaps_c lower bound; mcaps_NMNAT_mcaps_c upper bound; mcaps_NMNHYD_mcaps_c upper bound; mcaps_NNAM_mcaps_c upper bound; mcaps_NNATi_mcaps_c upper bound; mcaps_NNDMBRT_mcaps_c upper bound; mcaps_NNDPR_mcaps_c lower bound; mcaps_NNDPR_mcaps_c upper bound; mcaps_NT5C_mcaps_c upper bound; mcaps_NTD10_mcaps_c upper bound; mcaps_NTD11_mcaps_c upper bound; mcaps_NTD2_mcaps_c upper bound; mcaps_NTD3_mcaps_c upper bound; mcaps_NTD4_mcaps_c upper bound; mcaps_NTD5_mcaps_c upper bound; mcaps_NTD6_mcaps_c lower bound; mcaps_NTD6_mcaps_c upper bound; mcaps_NTD7_mcaps_c upper bound; mcaps_NTD8_mcaps_c lower bound; mcaps_NTD8_mcaps_c upper bound; mcaps_NTD9_mcaps_c upper bound; mcaps_NTPP10_mcaps_c upper bound; mcaps_NTPP2_mcaps_c upper bound; mcaps_NTPP6_mcaps_c upper bound; mcaps_NTRIR2x_mcaps_c upper bound; mcaps_NTRIR2y_mcaps_c upper bound; mcaps_NTRLASE_mcaps_c upper bound; mcaps_O16AT_GAPFILLING_mcaps_c upper bound; mcaps_O16GALFT_GAPFILLING_mcaps_c upper bound; mcaps_O16GLCT1_GAPFILLING_mcaps_c upper bound; mcaps_O16GLCT2_GAPFILLING_mcaps_c upper bound; mcaps_OAADC_mcaps_c upper bound; mcaps_OBDHc upper bound; mcaps_OCTDPS_mcaps_c upper bound; mcaps_OCT_GAPFILLING_mcaps_c lower bound; mcaps_OCT_GAPFILLING_mcaps_c upper bound; mcaps_OGMEACPD_mcaps_c upper bound; mcaps_OHPBAT_mcaps_c upper bound; mcaps_OHPHM_mcaps_c upper bound; mcaps_OMBZLM_mcaps_c upper bound; mcaps_OMCDC_mcaps_c upper bound; mcaps_OMMBLHX_mcaps_c upper bound; mcaps_OMPDC_mcaps_c upper bound; mcaps_OMPHHX_mcaps_c upper bound; mcaps_OPHBDC_mcaps_c lower bound; mcaps_OPHBDC_mcaps_c upper bound; mcaps_OPHHX_mcaps_c upper bound; mcaps_OPMEACPD_mcaps_c upper bound; mcaps_ORNTA_mcaps_c upper bound; mcaps_ORNTAC_mcaps_c upper bound; mcaps_ORPT_mcaps_c upper bound; mcaps_P5CR_mcaps_c upper bound; mcaps_PACCOAL_mcaps_c upper bound; mcaps_PANTS_mcaps_c upper bound; mcaps_PAPPT3_mcaps_c upper bound; mcaps_PAPSR_mcaps_c upper bound; mcaps_PC_mcaps_c upper bound; mcaps_PC11M_mcaps_c upper bound; mcaps_PC17M_mcaps_c upper bound; mcaps_PC20M_mcaps_c upper bound; mcaps_PC6YM_mcaps_c upper bound; mcaps_PC8XM_mcaps_c upper bound; mcaps_PCOATAi_mcaps_c upper bound; mcaps_PDH_mcaps_c upper bound; mcaps_PETOHM_MCi_mcaps_c upper bound; mcaps_PFK_3_ppi_mcaps_c lower bound; mcaps_PFK_3_ppi_mcaps_c upper bound; mcaps_PFK_ppi_mcaps_c upper bound; mcaps_PFL_mcaps_c upper bound; mcaps_PFOR_mcaps_c upper bound; mcaps_PGAMT_mcaps_c lower bound; mcaps_PGAMT_mcaps_c upper bound; mcaps_PGCD_GAPFILLING_mcaps_c upper bound; mcaps_PGCM_mcaps_c lower bound; mcaps_PGCM_mcaps_c upper bound; mcaps_PGI_mcaps_c lower bound; mcaps_PGI_mcaps_c upper bound; mcaps_PGIA_mcaps_c lower bound; mcaps_PGIA_mcaps_c upper bound; mcaps_PGK_mcaps_c lower bound; mcaps_PGK_mcaps_c upper bound; mcaps_PGL_mcaps_c upper bound; mcaps_PGLYCP_mcaps_c upper bound; mcaps_PGM_mcaps_c lower bound; mcaps_PGM_mcaps_c upper bound; mcaps_PGMT_mcaps_c lower bound; mcaps_PGMT_mcaps_c upper bound; mcaps_PGPP_MCi_mcaps_c upper bound; mcaps_PGSA_MCi_mcaps_c upper bound; mcaps_PHCYT_MCi_mcaps_c upper bound.

Boundary reactions, fraction_reaction, leaves the system: mcaps_PHEPYRTA_mcaps_c lower bound; mcaps_PHEPYRTA_mcaps_c upper bound; mcaps_PHETA1_mcaps_c lower bound; mcaps_PHETA1_mcaps_c upper bound; mcaps_PKLi_mcaps_c upper bound; mcaps_PMANM_mcaps_c lower bound; mcaps_PMANM_mcaps_c upper bound; mcaps_PMDPHT_mcaps_c upper bound; mcaps_PMEACPE_mcaps_c upper bound; mcaps_PMETM2_MCi_mcaps_c upper bound; mcaps_PMETM_MCi_mcaps_c upper bound; mcaps_PMPK_mcaps_c upper bound; mcaps_PMPSi_mcaps_c upper bound; mcaps_PNTK_mcaps_c upper bound; mcaps_POR_syn_mcaps_c upper bound; mcaps_PPAKr_mcaps_c upper bound; mcaps_PPBNGS_mcaps_c lower bound; mcaps_PPBNGS_mcaps_c upper bound; mcaps_PPCDC_mcaps_c lower bound; mcaps_PPCDC_mcaps_c upper bound; mcaps_PPDK_mcaps_c upper bound; mcaps_PPGPPDP_mcaps_c upper bound; mcaps_PPM_mcaps_c lower bound; mcaps_PPM_mcaps_c upper bound; mcaps_PPNCL2_mcaps_c lower bound; mcaps_PPNCL2_mcaps_c upper bound; mcaps_PPNCL3_mcaps_c upper bound; mcaps_PPND_mcaps_c upper bound; mcaps_PPND2_mcaps_c upper bound; mcaps_PPNDH_mcaps_c lower bound; mcaps_PPNDH_mcaps_c upper bound; mcaps_PPPGO_mcaps_c upper bound; mcaps_PPPNDO_mcaps_c upper bound; mcaps_PPTGS_MC_mcaps_c lower bound; mcaps_PPTGS_MC_mcaps_c upper bound; mcaps_PRAGSi_mcaps_c upper bound; mcaps_PRAI_mcaps_c upper bound; mcaps_PRAIS_mcaps_c upper bound; mcaps_PRAMPC_mcaps_c upper bound; mcaps_PRASCSi_mcaps_c upper bound; mcaps_PRATPP_mcaps_c upper bound; mcaps_PRFGS_mcaps_c upper bound; mcaps_PRMICI_mcaps_c upper bound; mcaps_PROD2_mcaps_c upper bound; mcaps_PROTRS_mcaps_c upper bound; mcaps_PRPPS_mcaps_c upper bound; mcaps_PRUK_mcaps_c upper bound; mcaps_PSCVT_mcaps_c upper bound; mcaps_PSD_MCi_mcaps_c upper bound; mcaps_PSERT_mcaps_c upper bound; mcaps_PSPPS_mcaps_c upper bound; mcaps_PSP_L_mcaps_c upper bound; mcaps_PSSA_MCi_mcaps_c upper bound; mcaps_PTHPS_mcaps_c upper bound; mcaps_PTPATi_mcaps_c upper bound; mcaps_PYK_mcaps_c upper bound; mcaps_QULNS_mcaps_c upper bound; mcaps_RBCh_mcaps_c upper bound; mcaps_RBFK_mcaps_c upper bound; mcaps_RBFSa_mcaps_c lower bound; mcaps_RBFSa_mcaps_c upper bound; mcaps_RBFSb_mcaps_c lower bound; mcaps_RBFSb_mcaps_c upper bound; mcaps_RBPC_mcaps_c upper bound; mcaps_RHAT1_GAPFILLING_mcaps_c upper bound; mcaps_RNDR1_mcaps_c upper bound; mcaps_RNDR2_mcaps_c upper bound; mcaps_RNDR3_mcaps_c upper bound; mcaps_RNDR4_mcaps_c upper bound; mcaps_RPE_mcaps_c lower bound; mcaps_RPI_mcaps_c upper bound; mcaps_RZ5PP_mcaps_c lower bound; mcaps_RZ5PP_mcaps_c upper bound; mcaps_S7PI_mcaps_c lower bound; mcaps_S7PI_mcaps_c upper bound; mcaps_SADT_mcaps_c upper bound; mcaps_SAGH_mcaps_c upper bound; mcaps_SAMMOi_mcaps_c upper bound; mcaps_SDPDS_mcaps_c upper bound; mcaps_SDPTA_mcaps_c lower bound; mcaps_SDPTA_mcaps_c upper bound; mcaps_SELADT_mcaps_c upper bound; mcaps_SERAT_mcaps_c upper bound; mcaps_SERD_L_mcaps_c upper bound; mcaps_SERH_mcaps_c upper bound; mcaps_SGAT_mcaps_c upper bound; mcaps_SHCHCC_mcaps_c upper bound; mcaps_SHCHD2_mcaps_c upper bound; mcaps_SHK3Di_mcaps_c upper bound; mcaps_SHKK_mcaps_c upper bound; mcaps_SHSL2r_mcaps_c upper bound; mcaps_SK_mcaps_cyan_mcaps_c lower bound; mcaps_SK_mcaps_cyan_mcaps_c upper bound; mcaps_SLFAT_mcaps_c lower bound; mcaps_SLFAT_mcaps_c upper bound; mcaps_SMO_mcaps_c upper bound; mcaps_SPMS_mcaps_c upper bound; mcaps_SPRMS_mcaps_c upper bound; mcaps_SPTix_mcaps_c lower bound; mcaps_SPTix_mcaps_c upper bound; mcaps_SQLC_mcaps_c upper bound; mcaps_SQLC2_mcaps_c upper bound; mcaps_SQLS_mcaps_c upper bound; mcaps_SS_mcaps_c upper bound; mcaps_SSALx_mcaps_c lower bound; mcaps_SSALy_mcaps_c lower bound; mcaps_SUCOAS_mcaps_c lower bound; mcaps_SUCOAS_mcaps_c upper bound; mcaps_SUCR_mcaps_c upper bound; mcaps_SULR_mcaps_c upper bound; mcaps_TALA_mcaps_c upper bound; mcaps_TDP_mcaps_c upper bound; mcaps_TDPDRE_mcaps_c lower bound; mcaps_TDPDRE_mcaps_c upper bound; mcaps_TDPDRR_mcaps_c upper bound; mcaps_TDPGDH_mcaps_c upper bound; mcaps_TDSK_mcaps_c upper bound; mcaps_THDPS_mcaps_c upper bound; mcaps_THFOR1_mcaps_c upper bound; mcaps_THFOR2_mcaps_c upper bound; mcaps_THRD_L_mcaps_c upper bound; mcaps_THRPD_GAPFILLING_mcaps_c upper bound; mcaps_THRS_mcaps_c upper bound; mcaps_THZPSN_mcaps_c upper bound; mcaps_TKT1_mcaps_c lower bound; mcaps_TKT2_mcaps_c upper bound; mcaps_TMDPP_mcaps_c upper bound; mcaps_TMDS_mcaps_c upper bound; mcaps_TMPK_mcaps_c upper bound; mcaps_TMPPP_mcaps_c upper bound; mcaps_TPI_mcaps_c lower bound; mcaps_TPI_mcaps_c upper bound; mcaps_TRDR_mcaps_c upper bound; mcaps_TRPS2_mcaps_c upper bound; mcaps_TYRTA_mcaps_c upper bound; mcaps_TYRTRS_mcaps_c lower bound; mcaps_TYRTRS_mcaps_c upper bound; mcaps_U23GAAT_mcaps_c upper bound; mcaps_UAAGDS_mcaps_c upper bound; mcaps_UAGAAT_mcaps_c upper bound; mcaps_UAGCVT_mcaps_c upper bound; mcaps_UAGDP_mcaps_c upper bound; mcaps_UAGPT2_mcaps_c upper bound; mcaps_UAGPT3_mcaps_c upper bound; mcaps_UAMAGS_mcaps_c upper bound; mcaps_UAMAS_mcaps_c upper bound; mcaps_UAPGR_mcaps_c upper bound; mcaps_UDCPDP_mcaps_c upper bound; mcaps_UDCPDPS_mcaps_c upper bound; mcaps_UDPG4E_mcaps_c upper bound.

Boundary reactions, fraction_reaction, leaves the system: mcaps_UDPGD_mcaps_c upper bound; mcaps_UDPGP_mcaps_c upper bound; mcaps_UGE_mcaps_c upper bound; mcaps_UGLDDS2_mcaps_c upper bound; mcaps_UGMDDS_mcaps_c upper bound; mcaps_UHGADA_mcaps_c upper bound; mcaps_UMPK_mcaps_c upper bound; mcaps_UPP3MT_mcaps_c upper bound; mcaps_UPP3S_mcaps_c lower bound; mcaps_UPP3S_mcaps_c upper bound; mcaps_UPPDC1_mcaps_c upper bound; mcaps_UPPDC2_mcaps_c upper bound; mcaps_UREASE_GAPFILLING_mcaps_c upper bound; mcaps_URIDK2m_mcaps_c lower bound; mcaps_URIDK2m_mcaps_c upper bound; mcaps_USHD_mcaps_c upper bound; mcaps_VALDHr_mcaps_c upper bound; mcaps_VALTA_mcaps_c upper bound; mcaps_VPAMTi_mcaps_c upper bound; mcaps_ZYMSTR_mcaps_c upper bound; mcaps_TF_ac_mcaps_e lower bound; mcaps_TF_ac_mcaps_e upper bound; mcaps_TF_ade_mcaps_e lower bound; mcaps_TF_ade_mcaps_e upper bound; mcaps_TF_aso3_mcaps_e lower bound; mcaps_TF_aso3_mcaps_e upper bound; mcaps_TF_asp__L_mcaps_e lower bound; mcaps_TF_asp__L_mcaps_e upper bound; mcaps_TF_ca2_mcaps_e lower bound; mcaps_TF_ca2_mcaps_e upper bound; mcaps_TF_cd2_mcaps_e lower bound; mcaps_TF_cd2_mcaps_e upper bound; mcaps_TF_ch4_mcaps_e lower bound; mcaps_TF_ch4_mcaps_e upper bound; mcaps_TF_cl_mcaps_e lower bound; mcaps_TF_cl_mcaps_e upper bound; mcaps_TF_co2_mcaps_e lower bound; mcaps_TF_co2_mcaps_e upper bound; mcaps_TF_co_mcaps_e lower bound; mcaps_TF_co_mcaps_e upper bound; mcaps_TF_cobalt2_mcaps_e lower bound; mcaps_TF_cobalt2_mcaps_e upper bound; mcaps_TF_cu2_mcaps_e lower bound; mcaps_TF_cu2_mcaps_e upper bound; mcaps_TF_fald_mcaps_e lower bound; mcaps_TF_fald_mcaps_e upper bound; mcaps_TF_fe2_mcaps_e lower bound; mcaps_TF_fe2_mcaps_e upper bound; mcaps_TF_fol_mcaps_e lower bound; mcaps_TF_fol_mcaps_e upper bound; mcaps_TF_fum_mcaps_e lower bound; mcaps_TF_fum_mcaps_e upper bound; mcaps_TF_glyc_mcaps_e lower bound; mcaps_TF_glyc_mcaps_e upper bound; mcaps_TF_gua_mcaps_e lower bound; mcaps_TF_gua_mcaps_e upper bound; mcaps_TF_h2o_mcaps_e lower bound; mcaps_TF_h2o_mcaps_e upper bound; mcaps_TF_h_mcaps_e lower bound; mcaps_TF_h_mcaps_e upper bound; mcaps_TF_ham_mcaps_e lower bound; mcaps_TF_ham_mcaps_e upper bound; mcaps_TF_k_mcaps_e lower bound; mcaps_TF_k_mcaps_e upper bound; mcaps_TF_mal__L_mcaps_e lower bound; mcaps_TF_mal__L_mcaps_e upper bound; mcaps_TF_meoh_mcaps_e lower bound; mcaps_TF_meoh_mcaps_e upper bound; mcaps_TF_mg2_mcaps_e lower bound; mcaps_TF_mg2_mcaps_e upper bound; mcaps_TF_mn2_mcaps_e lower bound; mcaps_TF_mn2_mcaps_e upper bound; mcaps_TF_n2_mcaps_e lower bound; mcaps_TF_n2_mcaps_e upper bound; mcaps_TF_n2o_mcaps_e lower bound; mcaps_TF_n2o_mcaps_e upper bound; mcaps_TF_na1_mcaps_e lower bound; mcaps_TF_na1_mcaps_e upper bound; mcaps_TF_nh3_mcaps_e lower bound; mcaps_TF_nh3_mcaps_e upper bound; mcaps_TF_ni2_mcaps_e lower bound; mcaps_TF_ni2_mcaps_e upper bound; mcaps_TF_no2_mcaps_e lower bound; mcaps_TF_no2_mcaps_e upper bound; mcaps_TF_no3_mcaps_e lower bound; mcaps_TF_no3_mcaps_e upper bound; mcaps_TF_no_mcaps_e lower bound; mcaps_TF_no_mcaps_e upper bound; mcaps_TF_o2_mcaps_e lower bound; mcaps_TF_o2_mcaps_e upper bound; mcaps_TF_orot_mcaps_e lower bound; mcaps_TF_orot_mcaps_e upper bound; mcaps_TF_pheme_mcaps_e lower bound; mcaps_TF_pheme_mcaps_e upper bound; mcaps_TF_pi_mcaps_e lower bound; mcaps_TF_pi_mcaps_e upper bound; mcaps_TF_ptrc_mcaps_e lower bound; mcaps_TF_ptrc_mcaps_e upper bound; mcaps_TF_pyr_mcaps_e lower bound; mcaps_TF_pyr_mcaps_e upper bound; mcaps_TF_ser__L_mcaps_e lower bound; mcaps_TF_ser__L_mcaps_e upper bound; mcaps_TF_so4_mcaps_e lower bound; mcaps_TF_so4_mcaps_e upper bound; mcaps_TF_spmd_mcaps_e lower bound; mcaps_TF_spmd_mcaps_e upper bound; mcaps_TF_succ_mcaps_e lower bound; mcaps_TF_succ_mcaps_e upper bound; mcaps_TF_thr__L_mcaps_e lower bound; mcaps_TF_thr__L_mcaps_e upper bound; mcaps_TF_tsul_mcaps_e lower bound; mcaps_TF_tsul_mcaps_e upper bound; mcaps_TF_urea_mcaps_e lower bound; mcaps_TF_urea_mcaps_e upper bound; mcaps_TF_xan_mcaps_e lower bound; mcaps_TF_xan_mcaps_e upper bound; mcaps_TF_zn2_mcaps_e lower bound; mcaps_TF_zn2_mcaps_e upper bound; mcaps_CYP460ipp upper bound; mcaps_CyLCyHORpp lower bound; mcaps_CyLCyHORpp upper bound; mcaps_LA4NTpp_GAPFILLING_mcaps_p upper bound; mcaps_MEOHDHipp upper bound; mcaps_TF_eca4colipa_mcaps_e lower bound; mcaps_TF_eca4colipa_mcaps_e upper bound; mcaps_TF_enlipa_mcaps_e lower bound; mcaps_TF_enlipa_mcaps_e upper bound; mcaps_TF_lipa_cold_mcaps_e lower bound; mcaps_TF_lipa_cold_mcaps_e upper bound; mcaps_TF_o16a4colipa_mcaps_e lower bound; mcaps_TF_o16a4colipa_mcaps_e upper bound; mcaps_TF_acolipa_mcaps_e lower bound; mcaps_TF_acolipa_mcaps_e upper bound; mcaps_TF_colipa_mcaps_e lower bound; mcaps_TF_colipa_mcaps_e upper bound; mcaps_to_community_biomass upper bound; Final Fraction Reaction Metabolite.

Boundary reactions, mcaps_c, closed by default: 2-oxoglutarate; oxaloacetate; L-alanine zwitterion; L-asparagine zwitterion; Lysteine zwitterion; formate; L-glutamine zwitterion; L-glutamate; H2; L-valine zwitterion.